Path2Models BMID000000141341: Novobiocin biosynthesis
Organism: Bordetella parapertussis (strain 12822 / ATCC BAA-587 / NCTC 13253)
2 reactions and 8 genes.
The model assigns no subsystems; reactions are grouped by the KEGG pathway of their KEGG reaction, so a group may be only a fragment of its pathway. Arrows are two-way because the pipeline did not curate directions.

reaction | equation | compartment | EC | gene rule | PMID
MNXR32524_i: L-tyrosine:2-oxoglutarate aminotransferase | 2-oxoglutarate + L-tyrosine zwitterion <=> 3-(4-hydroxyphenyl)pyruvate + L-glutamate | intracellular | 2.6.1.1, 2.6.1.5, 2.6.1.57, 2.6.1.9 | BPP1801 or BPP3169 or BPP2850 or BPP4268 or BPP2024 or MetaCyc_BPP2024_MONOMER | -
MNXR4402_i: Prephenate:NAD+ oxidoreductase(decarboxylating) | prephenate + NAD(+) <=> NADH(2-) + CO(2) + 3-(4-hydroxyphenyl)pyruvate | intracellular | 1.3.1.12, 1.3.1.43, 1.3.1.52 | BPP3131 or MetaCyc_BPP3131_MONOMER | -